Genome-scale model of Yarrowia lipolytica W29 (Wheeldon-Lab/iyali26_gem): Transport, mitochondrion
Organism: Yarrowia lipolytica
118 reactions and 27 genes.

reaction | equation | compartment | EC | gene rule | PMID
R808: 3-hexaprenyl-4,5-dihydroxybenzoate transport | 3-hexaprenyl-4,5-dihydroxybenzoic acid [cytoplasm] ⇌ 3-hexaprenyl-4,5-dihydroxybenzoic acid [mitochondria] | several | - | - | -
R815: ADP/ATP transporter | ATP [mitochondria] + ADP [cytoplasm] ⇌ ATP [cytoplasm] + ADP [mitochondria] | several | - | YALI1_A10708g [YALI1A10708g] or YALI1_D10535g [YALI1D10535g] or YALI1_F26167g [YALI1F26167g] | -
R825: carnithine-acetylcarnithine carrier | O-acetylcarnitine [cytoplasm] + (R)-carnitine [mitochondria] → (R)-carnitine [cytoplasm] + O-acetylcarnitine [mitochondria] | several | - | YALI1_C03415g [YALI1C03415g] | -
R834: coenzyme A transport | CoA [cytoplasm] → CoA [mitochondria] | several | - | YALI1_F20788g [YALI1F20788g] | -
R847: fadH2 transport | FADH2 [mitochondria] → FADH2 [cytoplasm] | several | - | YALI1_A16988g [YALI1A16988g] | -
R863: iron (II) transport | iron_Fe [cytoplasm] → iron_Fe [mitochondria] | several | - | - | -
R865: isopentenyl diphosphate transport | isopentenyl diphosphate [cytoplasm] ⇌ isopentenyl diphosphate [mitochondria] | several | - | - | -
R885: L-lactate transport | (S)-lactate [cytoplasm] ⇌ (S)-lactate [mitochondria] | several | - | YALI1_C21946g [YALI1C21946g] or YALI1_C29538g [YALI1C29538g] or YALI1_D25400g [YALI1D25400g] or YALI1_D32568g [YALI1D32568g] or YALI1_B25506g [YALI1B25506g] or YALI1_E39128g [YALI1E39128g] | -
R903: NAD transport | NAD [cytoplasm] → NAD [mitochondria] | several | - | YALI1_E19682g [YALI1E19682g] or YALI1_E19682g [YALI1E19682g] | -
R904: NAD transport | NAD [cytoplasm] + dAMP [mitochondria] → NAD [mitochondria] + dAMP [cytoplasm] | several | - | YALI1_E19682g [YALI1E19682g] | -
R905: NAD transport | AMP [mitochondria] + NAD [cytoplasm] → NAD [mitochondria] + AMP [cytoplasm] | several | - | YALI1_E19682g [YALI1E19682g] | -
R906: NAD transport | NAD [cytoplasm] + dGMP [mitochondria] → NAD [mitochondria] + dGMP [cytoplasm] | several | - | YALI1_E19682g [YALI1E19682g] | -
R913: pentaprenyl diphosphate transport | pentaprenyl diphosphate [cytoplasm] ⇌ pentaprenyl diphosphate [mitochondria] | several | - | - | -
R921: S-adenosyl-L-methionine transport | S-adenosyl-L-methionine [cytoplasm] ⇌ S-adenosyl-L-methionine [mitochondria] | several | - | YALI1_C26544g [YALI1C26544g] | -
R928: succinate transport | phosphate [mitochondria] + succinate [cytoplasm] → phosphate [cytoplasm] + succinate [mitochondria] | several | - | YALI1_B04831g [YALI1B04831g] | -
R929: succinate-fumarate transport | fumarate [mitochondria] + succinate [cytoplasm] → fumarate [cytoplasm] + succinate [mitochondria] | several | - | YALI1_E41148g [YALI1E41148g] | -
R933: thiamine diphosphate transport | TDP [cytoplasm] → TDP [mitochondria] | several | - | YALI1_F26924g [YALI1F26924g] | -
R958: 2-dehydro-3-deoxy-D-arabino-heptonate7-phohsphate transport | 7-phospho-2-dehydro-3-deoxy-D-arabino-heptonic acid [cytoplasm] ⇌ 7-phospho-2-dehydro-3-deoxy-D-arabino-heptonic acid [mitochondria] | several | - | - | -
R959: 2-dehydropantoate transport | 2-dehydropantoate [cytoplasm] ⇌ 2-dehydropantoate [mitochondria] | several | - | - | -
R962: 2-isopropylmalate transport | 2-isopropylmalate [cytoplasm] ⇌ 2-isopropylmalate [mitochondria] | several | - | - | -
R963: 2-oxobutanoate transporter | 2-oxobutanoate [cytoplasm] ⇌ 2-oxobutanoate [mitochondria] | several | - | - | -
R967: 3-carboxy-4-methyl-2-oxopentanoate transport | (2S)-2-isopropyl-3-oxosuccinate [cytoplasm] ⇌ (2S)-2-isopropyl-3-oxosuccinate [mitochondria] | several | - | - | -
R968: 3-methyl-2-oxopentanoate transport | (S)-3-methyl-2-oxopentanoate [cytoplasm] ⇌ (S)-3-methyl-2-oxopentanoate [mitochondria] | several | - | - | -
R969: 3-octaprenyl-4-hydroxybenzoate transport | 3-hexaprenyl-4-hydroxybenzoic acid [cytoplasm] ⇌ 3-hexaprenyl-4-hydroxybenzoic acid [mitochondria] | several | - | - | -
R973: 4-aminobenzoate transport | 4-aminobenzoate [cytoplasm] ⇌ 4-aminobenzoate [mitochondria] | several | - | - | -
R974: 4-aminobutanal transport | 4-aminobutanal [cytoplasm] ⇌ 4-aminobutanal [mitochondria] | several | - | - | -
R975: 4-aminobutyrate transport | gamma-aminobutyrate [cytoplasm] ⇌ gamma-aminobutyrate [mitochondria] | several | - | - | -
R976: 4-hydroxy-2-oxoglutarate transport | 4-hydroxy-2-oxoglutarate [cytoplasm] ⇌ 4-hydroxy-2-oxoglutarate [mitochondria] | several | - | - | -
R978: 4-hydroxybenzoate transport | 4-hydroxybenzoate [cytoplasm] ⇌ 4-hydroxybenzoate [mitochondria] | several | - | - | -
R988: 5-aminolevulinate transport | 5-aminolevulinate [cytoplasm] ⇌ 5-aminolevulinate [mitochondria] | several | - | - | -
R997: acetaldehyde transport | acetaldehyde [mitochondria] ⇌ acetaldehyde [cytoplasm] | several | - | - | -
R1004: adenine transport | adenine [cytoplasm] ⇌ adenine [mitochondria] | several | - | - | -
R1006: adenosine 3',5'-bisphosphate transport | adenosine 3',5'-bismonophosphate [cytoplasm] ⇌ adenosine 3',5'-bismonophosphate [mitochondria] | several | - | - | -
R1019: asparagine transport | L-asparagine [cytoplasm] → L-asparagine [mitochondria] | several | - | - | -
R1052: CO2 transport | CO2 [cytoplasm] ⇌ CO2 [mitochondria] | several | - | - | -
R1064: D-erythrose 4-phosphate transport | D-erythrose 4-phosphate [cytoplasm] ⇌ D-erythrose 4-phosphate [mitochondria] | several | - | - | -
R1094: dhnpt transport | 7,8-dihydroneopterin [cytoplasm] ⇌ 7,8-dihydroneopterin [mitochondria] | several | - | - | -
R1096: dihydrofolate transport | dihydrofolic acid [cytoplasm] ⇌ dihydrofolic acid [mitochondria] | several | - | - | -
R1098: dihydropteroate transport | 7,8-dihydropteroate [cytoplasm] ⇌ 7,8-dihydropteroate [mitochondria] | several | - | - | -
R1099: dihydroxyacetone phosphate transport | dihydroxyacetone phosphate [mitochondria] ⇌ dihydroxyacetone phosphate [cytoplasm] | several | - | - | -
R1114: ethanol transport, mitochondrial | ethanol [cytoplasm] ⇌ ethanol [mitochondria] | several | - | - | -
R1116: farnesyl diphosphate transport | farnesyl diphosphate [cytoplasm] ⇌ farnesyl diphosphate [mitochondria] | several | - | - | -
R1129: formate transport | formate [mitochondria] → formate [cytoplasm] | several | - | - | -
R1142: glycerol-3-phosphate shuttle | glycerol 3-phosphate [cytoplasm] ⇌ glycerol 3-phosphate [mitochondria] | several | - | - | -
R1144: glycine transport | L-glycine [cytoplasm] → L-glycine [mitochondria] | several | - | - | -
R1145: glycoaldehyde transport | glycolaldehyde [cytoplasm] ⇌ glycolaldehyde [mitochondria] | several | - | - | -
R1152: guanine transport | guanine [cytoplasm] ⇌ guanine [mitochondria] | several | - | - | -
R1155: guanosine transport | guanosine [cytoplasm] → guanosine [mitochondria] | several | - | - | -
R1169: L-histidine transport, mitochondrial | L-histidine [cytoplasm] → L-histidine [mitochondria] | several | - | - | -
R1172: hydroxymethylglutaryl-CoA transport | 3-hydroxy-3-methylglutaryl-CoA [cytoplasm] ⇌ 3-hydroxy-3-methylglutaryl-CoA [mitochondria] | several | - | - | -
R1175: indole-3-acetate transport | indole-3-acetate [cytoplasm] ⇌ indole-3-acetate [mitochondria] | several | - | - | -
R1192: isoamyl alcohol transport | isoamylol [cytoplasm] ⇌ isoamylol [mitochondria] | several | - | - | -
R1197: L-alanine transport | L-alanine [mitochondria] → L-alanine [cytoplasm] | several | - | - | -
R1205: L-carnitine transport | (R)-carnitine [mitochondria] → (R)-carnitine [cytoplasm] | several | - | - | -
R1207: L-erythro-4-hydroxyglutamate transport | erythro-4-hydroxy-L-glutamic acid [cytoplasm] ⇌ erythro-4-hydroxy-L-glutamic acid [mitochondria] | several | - | - | -
R1218: L-isoleucine transport | L-isoleucine [mitochondria] → L-isoleucine [cytoplasm] | several | - | - | -
R1225: L-proline transport | L-proline [cytoplasm] ⇌ L-proline [mitochondria] | several | - | - | -
R1237: lysine transport | L-lysine [cytoplasm] → L-lysine [mitochondria] | several | - | - | -
R1251: methionine transport | L-methionine [mitochondria] → L-methionine [cytoplasm] | several | - | - | -
R1266: NH3 transport | ammonium [cytoplasm] ⇌ ammonium [mitochondria] | several | - | - | -
R1275: O-acetylcarnintine transport into mitochondria | O-acetylcarnitine [cytoplasm] → O-acetylcarnitine [mitochondria] | several | - | - | -
R1277: O2 transport | oxygen [cytoplasm] ⇌ oxygen [mitochondria] | several | - | - | -
R1291: panthetheine 4'-phosphate transport | pantetheine 4'-phosphate [cytoplasm] ⇌ pantetheine 4'-phosphate [mitochondria] | several | - | - | -
R1295: phenylalanine transport | L-phenylalanine [cytoplasm] → L-phenylalanine [mitochondria] | several | - | - | -
R1299: protoporphyrinogen IX transport | protoporphyrinogen [cytoplasm] ⇌ protoporphyrinogen [mitochondria] | several | - | - | -
R1300: PRPP transport | PRPP [cytoplasm] ⇌ PRPP [mitochondria] | several | - | - | -
R1309: pyrophosphate transport | diphosphate [cytoplasm] ⇌ diphosphate [mitochondria] | several | - | - | -
R1312: quinolinate transport | quinolinate [cytoplasm] ⇌ quinolinate [mitochondria] | several | - | - | -
R1315: riboflavin transport | riboflavin [cytoplasm] → riboflavin [mitochondria] | several | - | - | -
R1318: S-adenosyl-L-homocysteine transport | S-adenosyl-L-homocysteine [cytoplasm] ⇌ S-adenosyl-L-homocysteine [mitochondria] | several | - | - | -
R1321: serine transport | L-serine [cytoplasm] → L-serine [mitochondria] | several | - | - | -
R1345: threonine transport | L-threonine [cytoplasm] → L-threonine [mitochondria] | several | - | - | -
R1350: tryptophan transport | L-tryptophan [cytoplasm] → L-tryptophan [mitochondria] | several | - | - | -
R1351: tyrosine transport | L-tyrosine [cytoplasm] → L-tyrosine [mitochondria] | several | - | - | -
R1357: valine transport | L-valine [cytoplasm] ⇌ L-valine [mitochondria] | several | - | - | -
R1360: water diffusion | H2O [cytoplasm] ⇌ H2O [mitochondria] | several | - | - | -
R1709: heme a transport | heme a [mitochondria] ⇌ heme a [cytoplasm] | several | - | - | -
R1996: Acetoacetate transport | acetoacetate [cytoplasm] ⇌ acetoacetate [mitochondria] | several | - | - | -
R2025: Propanoate:CoA transport | propionyl-CoA [cytoplasm] ⇌ propionyl-CoA [mitochondria] | several | - | - | -
R2113: Propanoyl-CoA transport | propionyl-CoA [mitochondria] ⇌ Propanoyl-CoA [cytoplasm] | several | - | - | -
R2118: 2-Methylpropanoyl-CoA transport | 2-methylpropanoyl-CoA [mitochondria] ⇌ 2-Methylpropanoyl-CoA [cytoplasm] + 4 H+_p+1 [cytoplasm] | several | - | - | -
R822: aspartate transport | H+_p+1 [cytoplasm] + L-aspartate [cytoplasm] ⇌ H+_p+1 [mitochondria] + L-aspartate [mitochondria] | several | - | YALI1_D34529g [YALI1D34529g] | -
R823: aspartate-glutamate transporter | L-glutamate [cytoplasm] + L-aspartate [mitochondria] → L-glutamate [mitochondria] + L-aspartate [cytoplasm] | several | - | YALI1_D34529g [YALI1D34529g] | -
R835: CTP transport | H+_p+1 [cytoplasm] + CTP [cytoplasm] + CMP [mitochondria] → H+_p+1 [mitochondria] + CMP [cytoplasm] + CTP [mitochondria] | several | - | YALI1_F08225g [YALI1F08225g] | -
R836: CTP/CMP antiport | 2 H+_p+1 [cytoplasm] + CTP [cytoplasm] + CMP [mitochondria] → 2 H+_p+1 [mitochondria] + CMP [cytoplasm] + CTP [mitochondria] | several | - | YALI1_F08225g [YALI1F08225g] | -
R841: D-lactate transport | (R)-lactate [cytoplasm] + H+_p+1 [cytoplasm] → (R)-lactate [mitochondria] + H+_p+1 [mitochondria] | several | - | - | -
R842: D-lactate/pyruvate antiport | (R)-lactate [cytoplasm] + pyruvate [mitochondria] ⇌ pyruvate [cytoplasm] + (R)-lactate [mitochondria] | several | - | - | -
R1311: pyruvate transport | pyruvate [cytoplasm] + H+_p+1 [cytoplasm] → pyruvate [mitochondria] + H+_p+1 [mitochondria] | several | - | - | -
R860: GTP/GDP translocase | H+_p+1 [cytoplasm] + GDP [mitochondria] + GTP [cytoplasm] → H+_p+1 [mitochondria] + GTP [mitochondria] + GDP [cytoplasm] | several | - | YALI1_C20198g [YALI1C20198g] | -
R875: L-glutamate transport | H+_p+1 [cytoplasm] + L-glutamate [cytoplasm] → H+_p+1 [mitochondria] + L-glutamate [mitochondria] | several | - | YALI1_D34529g [YALI1D34529g] | -
R909: ornithine transport | H+_p+1 [cytoplasm] + ornithine [mitochondria] → H+_p+1 [mitochondria] + ornithine [cytoplasm] | several | - | YALI1_D08734g [YALI1D08734g] | -
R911: oxaloacetate transport | H+_p+1 [cytoplasm] + oxaloacetate [cytoplasm] → H+_p+1 [mitochondria] + oxaloacetate [mitochondria] | several | - | YALI1_E04823g [YALI1E04823g] | -
R915: phosphate transport | H+_p+1 [cytoplasm] + phosphate [cytoplasm] → H+_p+1 [mitochondria] + phosphate [mitochondria] | several | 1.14.13.169 | YALI1_C07423g [YALI1C07423g] or YALI1_F19090g [YALI1F19090g] | -
R938: UTP transport | H+_p+1 [cytoplasm] + UTP [cytoplasm] + FMN [mitochondria] + UMP [mitochondria] → H+_p+1 [mitochondria] + UMP [cytoplasm] + FMN [cytoplasm] + UTP [mitochondria] | several | - | YALI1_F08225g [YALI1F08225g] | -
R939: UTP/UMP antiport | 2 H+_p+1 [cytoplasm] + UTP [cytoplasm] + UMP [mitochondria] → 2 H+_p+1 [mitochondria] + UMP [cytoplasm] + UTP [mitochondria] | several | - | YALI1_F08225g [YALI1F08225g] | -
R1018: arginine transport | H+_p+1 [cytoplasm] + L-arginine [cytoplasm] → H+_p+1 [mitochondria] + L-arginine [mitochondria] | several | - | - | -
R1384: proton leak | H+_p+1 [cytoplasm] → H+_p+1 [mitochondria] | several | - | - | -
R2167: Decanoyl-CoA transport | Decanoyl-CoA [cytoplasm] + 4 H+_p+1 [mitochondrial membrane] ⇌ decanoyl-CoA [mitochondrial membrane] | several | - | - | -
R2266: Decanoyl_CoA__n_C100CoA Transport | Decanoyl CoA n [cytoplasm] ⇌ decanoyl-CoA [mitochondrial membrane] | several | - | - | -
R2216: fatty acyl ACP mitochondrial transport | Octanoyl [cytoplasm] ⇌ octanoyl-ACP [mitochondria] | several | - | - | -
R2219: fatty acyl ACP mitochondrial transport | Decanoyl [cytoplasm] ⇌ Decanoyl [mitochondria] | several | - | - | -
R2222: fatty acyl ACP mitochondrial transport | Dodecanoyl [cytoplasm] ⇌ Dodecanoyl [mitochondria] | several | - | - | -
R2225: fatty acyl ACP mitochondrial transport | Myristoyl [cytoplasm] ⇌ Myristoyl [mitochondria] | several | - | - | -
R2228: fatty acyl ACP mitochondrial transport | cis tetradec 7 enoyl acyl carrier protein n [cytoplasm] ⇌ cis tetradec 7 enoyl acyl carrier protein n [mitochondria] | several | - | - | -
R2231: fatty acyl ACP mitochondrial transport | Palmitoyl [cytoplasm] ⇌ Palmitoyl [mitochondria] | several | - | - | -
R2234: fatty acyl ACP mitochondrial transport | cis hexadec 9 enoyl acyl carrier protein n [cytoplasm] ⇌ cis hexadec 9 enoyl acyl carrier protein n [mitochondria] | several | - | - | -
R2236: fatty acyl ACP mitochondrial transport | Octadecanoyl [cytoplasm] ⇌ Octadecanoyl [mitochondria] | several | - | - | -
R2238: fatty acyl ACP mitochondrial transport | cis octadec 11 enoyl acyl carrier protein [cytoplasm] ⇌ cis octadec 11 enoyl acyl carrier protein [mitochondria] | several | - | - | -
R2240: fatty acyl ACP mitochondrial transport | Octadecynoyl [cytoplasm] ⇌ Octadecynoyl [mitochondria] | several | - | - | -
R2265: Octanoyl_CoA__n_C80CoA Transport | Octanoyl CoA n [cytoplasm] ⇌ octanoyl-CoA [mitochondrial membrane] | several | - | - | -
R1890: Leucine transport | L-leucine [cytoplasm] ⇌ L-leucine [mitochondria] | several | - | - | -
R807: 2-oxoadipate and 2-oxoglutarate transport | (S)-malate [cytoplasm] + 2-oxoadipic acid [mitochondria] ⇌ 2-oxoadipic acid [cytoplasm] + (S)-malate [mitochondria] | several | - | YALI1_D03221g [YALI1D03221g] | -
R831: citrate transport | citrate [cytoplasm] + (S)-malate [mitochondria] ⇌ citrate [mitochondria] + (S)-malate [cytoplasm] | several | - | YALI1_F33754g [YALI1F33754g] | -
R817: AKG transporter, mitochonrial | 2-oxoglutarate [cytoplasm] + citrate [mitochondria] ⇌ 2-oxoglutarate [mitochondria] + citrate [cytoplasm] | several | - | YALI1_B14382g [YALI1B14382g] | -
R1386: oxoglutarate/malate exchange | 2-oxoglutarate [mitochondria] + (S)-malate [cytoplasm] → 2-oxoglutarate [cytoplasm] + (S)-malate [mitochondria] | several | - | YALI1_D03221g [YALI1D03221g] | -
R832: citrate transport | phosphoenolpyruvate [mitochondria] + citrate [cytoplasm] ⇌ phosphoenolpyruvate [cytoplasm] + citrate [mitochondria] | several | - | YALI1_F33754g [YALI1F33754g] | -
R833: citrate transport | isocitrate [mitochondria] + citrate [cytoplasm] ⇌ citrate [mitochondria] + isocitrate [cytoplasm] | several | - | YALI1_F33754g [YALI1F33754g] | -
R902: malate transport | phosphate [mitochondria] + (S)-malate [cytoplasm] → phosphate [cytoplasm] + (S)-malate [mitochondria] | several | - | YALI1_B04831g [YALI1B04831g] | -